Organism: Halococcus morrhuae
Category: Metabolite Pathway / Metabolic
Propagated by homology from SMP0653536

Description:
The metabolism of 1-Acyl-sn-glycero-3-phosphoethanolamine compounds represents a tightly coordinated sequence of biosynthetic and degradative processes that connect lipid metabolism with central carbon pathways such as glycolysis. The pathway typically begins with the formation of glycerol 3-phosphate, generated through the NADPH-dependent reduction of dihydroxyacetone phosphate (DHAP) by glycerol-3-phosphate dehydrogenase, linking the lipid pathway to glycolytic intermediates. This glycerol 3-phosphate then serves as a foundational scaffold for phospholipid biosynthesis. In the first acylation step, glycerol-3-phosphate acyltransferase transfers an acyl group from a corresponding acyl-CoA (such as lauroyl-, myristoyl-, or palmitoyl-CoA) to the sn-1 position, producing a lysophosphatidic acid (LysoPA) species. A second acyl chain, typically unsaturated, is added at the sn-2 position by 1-acylglycerol-3-phosphate O-acyltransferase, forming a fully acylated phosphatidic acid (PA). This PA is then activated by CDP-diglyceride synthetase using cytidine triphosphate (CTP) to yield CDP-diacylglycerol (CDP-DG), a key intermediate in the biosynthesis of phospholipids. Through the action of phosphatidylserine synthase, L-serine is incorporated to form phosphatidylserine (PS), which is subsequently decarboxylated by phosphatidylserine decarboxylase to produce phosphatidylethanolamine (PE). This PE can then undergo N-acylation of its ethanolamine headgroup, catalyzed by phospholipase A1, which transfers an additional acyl group (often saturated) from an acyl-CoA to form 1-Acyl-sn-glycero-3-phosphoethanolamine (N-acyl-PE). At this point, the N-acyl-PE molecule may function as a membrane-associated signaling or structural lipid. However, it can also be routed back into central metabolism. Glycerophosphoryl diester phosphodiesterase hydrolyzes the compound to yield 1-acyl-sn-glycerol 3-phosphate, ethanolamine, and a proton. The liberated ethanolamine is further catabolized by ethanolamine ammonia-lyase, which converts it into acetaldehyde and ammonia. Acetaldehyde is then oxidized by acetaldehyde dehydrogenase in the presence of NAD⁺ and Coenzyme A to form acetyl-CoA, a core metabolic intermediate that feeds directly into the TCA cycle or glycolysis via the acetyl-CoA.

Pathway: 2-Acyl-sn-glycero-3-phosphoglycerol (N-C16:0) metabolism (SMP0701790)